Terpenoid backbone biosynthesis in Cutibacterium acnes J139
Subsystem of AGORA2 Cutibacterium acnes J139, a genome-scale metabolic model of Cutibacterium acnes J139, version 2.01. It holds 17 reactions and 16 genes.

1. 1-deoxy-D-xylulose 5-phosphate synthase (DXPS), EC 4.1.3.37
   Glyceraldehyde 3-phosphate + H+ + Pyruvate => CO2 + 1-deoxy-D-xylulose 5-phosphate  (cytosol)
   Genes: 679194.3.923.peg
   MetaNetX MNXR55306

2. 1-deoxy-D-xylulose reductoisomerase, reversible (DXPRIr), EC 1.1.1.267
   1-deoxy-D-xylulose 5-phosphate + H+ + NADPH <=> 2-C-methyl-D-erythritol 4-phosphate + NADP+  (cytosol)
   Genes: HMPREF9206_RS02960 or WP_002514322.1
   MetaNetX MNXR1818

3. 2-C-methyl-D-erythritol 4-phosphate cytidylyltransferase (MEPCT), EC 2.7.7.60
   2-C-methyl-D-erythritol 4-phosphate + CTP + H+ => 4-(cytidine 5-diphospho)-2-C-methyl-D-erythritol + Diphosphate  (cytosol)
   Genes: HMPREF9206_RS08395 or WP_002513081.1
   MetaNetX MNXR69431

4. 4-(cytidine 5-diphospho)-2-C-methyl-D-erythritol kinase (CDPMEK), EC 2.7.1.148
   4-(cytidine 5-diphospho)-2-C-methyl-D-erythritol + ATP => 2-phospho-4-(cytidine 5-diphospho)-2-C-methyl-D-erythritol + ADP + H+  (cytosol)
   Genes: HMPREF9206_RS07545
   MetaNetX MNXR1102

5. 2-C-methyl-D-erythritol 2,4-cyclodiphosphate synthase (MECDPS), EC 4.6.1.12
   2-phospho-4-(cytidine 5-diphospho)-2-C-methyl-D-erythritol => 2-C-methyl-D-erythritol 2,4-cyclodiphosphate + CMP  (cytosol)
   Genes: HMPREF9206_RS0110610 or WP_032496488.1
   MetaNetX MNXR3474

6. 2C-methyl-D-erythritol 2,4 cyclodiphosphate dehydratase (MECDPDH2), EC 1.17.7.1
   2-C-methyl-D-erythritol 2,4-cyclodiphosphate + NADH => 1-hydroxy-2-methyl-2-(E)-butenyl 4-diphosphate + H2O + NAD+  (cytosol)
   Genes: HMPREF9206_RS02990
   MetaNetX MNXR55700

7. 1-hydroxy-2-methyl-2-(E)-butenyl 4-diphosphate reductase (dmpp) (DMPPS), EC 1.17.1.2
   1-hydroxy-2-methyl-2-(E)-butenyl 4-diphosphate + H+ + NADH => Dimethylallyl diphosphate + H2O + NAD+  (cytosol)
   Genes: HMPREF9206_RS03845 or WP_002521968.1
   MetaNetX MNXR68731

8. 4-hydroxy-3-methylbut-2-enyl diphosphate reductase (NADP), reversible (DMPPS2r), EC 1.17.1.2
   1-hydroxy-2-methyl-2-(E)-butenyl 4-diphosphate + H+ + NADPH <=> Dimethylallyl diphosphate + H2O + NADP+  (cytosol)
   Genes: WP_002521968.1 or HMPREF9206_RS03845
   MetaNetX MNXR71767

9. dimethylallyl-diphosphate:leachianone-G 2-dimethylallyltransferase (LCNGDMAT)
   Dimethylallyl diphosphate + Leachianone G <=> Diphosphate + Sophoraflavanone G  (cytosol)
   Genes: HMPREF9206_RS05650 or WP_002513699.1

10. dimethylallyl-diphosphate:naringenin 8-dimethylallyltransferase (NGNDMAT)
   Dimethylallyl diphosphate + Naringenin <=> Flavaprenin + Diphosphate  (cytosol)
   Genes: WP_002514946.1 or HMPREF9206_RS00220

11. 1-hydroxy-2-methyl-2-(E)-butenyl 4-diphosphate reductase (ipdp) (IPDPS), EC 1.17.1.2
   1-hydroxy-2-methyl-2-(E)-butenyl 4-diphosphate + H+ + NADH => H2O + Isopentenyl diphosphate + NAD+  (cytosol)
   Genes: HMPREF9206_RS03845 or WP_002521968.1
   MetaNetX MNXR55660

12. geranylgeranyltranstransferase (GGTT), EC 2.5.1.81
   2-trans,6-trans,10-trans-geranylgeranyl diphosphate(3-) + Isopentenyl diphosphate => all-trans-Pentaprenyl diphosphate + Diphosphate  (cytosol)
   Genes: HMPREF9206_RS00345
   MetaNetX MNXR71442

13. trans-pentaprenyltranstransferase (PPTT), EC 2.5.1.90
   Isopentenyl diphosphate + all-trans-Pentaprenyl diphosphate => all-trans-Hexaprenyl diphosphate + Diphosphate  (cytosol)
   Genes: HMPREF9206_RS00345
   MetaNetX MNXR74519

14. trans-hexaprenyltranstransferase (HEXTT), EC 2.5.1.30
   all-trans-Hexaprenyl diphosphate + Isopentenyl diphosphate => all-trans-Heptaprenyl diphosphate + Diphosphate  (cytosol)
   Genes: HMPREF9206_RS00345
   MetaNetX MNXR69238

15. all-trans-Heptaprenyltransferase (HETT), EC 2.5.1.90
   all-trans-Heptaprenyl diphosphate + Isopentenyl diphosphate => all-trans-Octaprenyl diphosphate + Diphosphate  (cytosol)
   Genes: HMPREF9206_RS00345
   MetaNetX MNXR74518

16. All-trans-Octaprenyltransferase (OCTT)
   Isopentenyl diphosphate + all-trans-Octaprenyl diphosphate => all-trans-Nonaprenyl diphosphate; solanesyl diphosphate + Diphosphate  (cytosol)
   Genes: HMPREF9206_RS00345
   MetaNetX MNXR75035

17. isopentenyl-diphosphateNAD(P)+ oxidoreductase (IPDPS2), EC 1.17.1.2
   1-hydroxy-2-methyl-2-(E)-butenyl 4-diphosphate + H+ + NADPH => H2O + Isopentenyl diphosphate + NADP+  (cytosol)
   Genes: WP_002521968.1 or HMPREF9206_RS03845
   MetaNetX MNXR57060